AGORA2 Staphylococcus aureus subsp aureus 21201: Drug metabolism
Organism: Staphylococcus aureus subsp aureus 21201
12 reactions and 5 genes.

1. 5-aminosalicylic acid acetylation
   5-Aminosalicylic Acid (Mesalamine) [extracellular space] + Acetyl-CoA [cytosol] -> N-Acetyl-5-Aminosalicylic Acid [extracellular space] + CoA [cytosol]
   Genes: 904731.3.1941_49.peg

2. Glycerone Phosphate Phosphohydrolase (Fostamatinib)
   O2 [extracellular space] + R788 (Fostamatinib) [extracellular space] -> CO2 [extracellular space] + H+ [cytosol] + phosphate [cytosol] + R406 [extracellular space]
   Genes: 904731.3.846.peg

3. Balsalazide Microbiota azo-reduction (NADP)
   Balsalazide + 2 H+ + 2 NADPH <-> 5-Aminosalicylic Acid (Mesalamine) + 4-Aminobenzoyl-Beta-Alanine + 2 NADP+  (cytosol)
   Genes: 904731.3.1386_4.peg

4. Olsalazine Microbiota azo-reduction (NADP)
   2 H+ + 2 NADPH + Olsalazine <-> 2 5-Aminosalicylic Acid (Mesalamine) + 2 NADP+  (cytosol)
   Genes: 904731.3.1386_4.peg

5. Sulfasalazine Microbiota azo-reduction (NADP)
   3 H+ + 2 NADPH + Sulfasalazine <-> 5-Aminosalicylic Acid (Mesalamine) + 2 NADP+ + Sulfapyridine  (cytosol)
   Genes: 904731.3.1386_4.peg

6. Chloramphenicol Microbiota nitroreduction
   Chloramphenicol + H+ + NADPH <-> H2O + NADP+ + Nitrosochloramphenicol  (cytosol)
   Genes: 904731.3.1320.peg

7. Clonazepam Microbiota nitroreduction
   Clonazepam + 3 H+ + 3 NADPH <-> 7-Aminoclonazepam + 2 H2O + 3 NADP+  (cytosol)
   Genes: 904731.3.1320.peg

8. Cytidine Deaminase (Gemcitabine)
   Gemcitabine + H2O + H+ -> 2,2-Difluorodeoxyuridine + Ammonium  (cytosol)
   Genes: 904731.3.332.peg

9. 5-aminosalicylic acid acetylation
   Acetyl-CoA [cytosol] + Isoniazid [extracellular space] <-> N-Acetylisoniazid [extracellular space] + CoA [cytosol]
   Genes: 904731.3.1941_49.peg

10. Neoprontosil Microbiota azo-reduction (NADP)
   5 H+ + 5 NADPH + Neoprontosil + 2 Ammonium <-> 4 H2O + 5 NADP+ + 3 Sulfanilamide  (cytosol)
   Genes: 904731.3.1386_4.peg

11. Prontosil Microbiota azo-reduction (NADP)
   2 H+ + 2 NADPH + Prontosil <-> 2 NADP+ + Sulfanilamide + 1,2,4-Triaminobenzene  (cytosol)
   Genes: 904731.3.1386_4.peg

12. Nitrazepam Microbiota nitroreduction
   3 H+ + 3 NADPH + Nitrazepam, Benzalin, Neozepam <-> 7-Amino Nitrozepam + 2 H2O + 3 NADP+  (cytosol)
   Genes: 904731.3.1320.peg

Genes: 904731.3.1941_49.peg, 904731.3.846.peg, 904731.3.1386_4.peg, 904731.3.1320.peg, 904731.3.332.peg